A KEGG organism pathway
Organism: Podospora anserina (Eukaryotes > Fungi > Ascomycetes > Sordariomycetes) (part 1 of 10)
Projected from a reference pathway through KEGG orthologs, so not all of it need apply to this organism.

## Reaction sequence 1
(1) Acetyl-[acyl-carrier protein] + Malonyl-[acyl-carrier protein] <=> Acetoacetyl-[acp]. Acetyl-[acyl-carrier protein] + Malonyl-[acyl-carrier protein] <=> Acetoacetyl-[acp] + CO2 + Acyl-carrier protein (R04355, EC 2.3.1.179, 2.3.1.86). Catalysed by fatty acid synthase subunit alpha, fungi type: PODANSg3686, PODANSg8560; 3-oxoacyl-[acyl-carrier-protein] synthase II: PODANSg5352.
(2) Acetoacetyl-[acp] <=> (3R)-3-Hydroxybutanoyl-[acyl-carrier protein]. (3R)-3-Hydroxybutanoyl-[acyl-carrier protein] + NADP+ <=> Acetoacetyl-[acp] + NADPH + H+ (R04533, EC 1.1.1.100, 2.3.1.86). Catalysed by 3-oxoacyl-[acyl-carrier protein] reductase: PODANSg09804, PODANSg1466, PODANSg447; fatty acid synthase subunit alpha, fungi type: PODANSg3686, PODANSg8560.
(3) (3R)-3-Hydroxybutanoyl-[acyl-carrier protein] <=> But-2-enoyl-[acyl-carrier protein]. (3R)-3-Hydroxybutanoyl-[acyl-carrier protein] <=> But-2-enoyl-[acyl-carrier protein] + H2O (R04428, EC 2.3.1.86). Catalysed by fatty acid synthase subunit beta, fungi type: PODANSg3685, PODANSg8559.
(4) But-2-enoyl-[acyl-carrier protein] <=> Butyryl-[acp]. Butyryl-[acp] + NADP+ <=> But-2-enoyl-[acyl-carrier protein] + NADPH + H+ (R04430, EC 2.3.1.86, 1.3.1.-). Catalysed by fatty acid synthase subunit beta, fungi type: PODANSg3685, PODANSg8559; mitochondrial enoyl-[acyl-carrier protein] reductase / trans-2-enoyl-CoA reductase: PODANSg4501, PODANSg8628.
(5) Butyryl-[acp] + Malonyl-[acyl-carrier protein] <=> 3-Oxohexanoyl-[acp]. Butyryl-[acp] + Malonyl-[acyl-carrier protein] <=> 3-Oxohexanoyl-[acp] + CO2 + Acyl-carrier protein (R04952, EC 2.3.1.179, 2.3.1.86). Catalysed by fatty acid synthase subunit alpha, fungi type: PODANSg3686, PODANSg8560; 3-oxoacyl-[acyl-carrier-protein] synthase II: PODANSg5352.
(6) 3-Oxohexanoyl-[acp] <=> (3R)-3-Hydroxyhexanoyl-[acyl-carrier protein]. (3R)-3-Hydroxyhexanoyl-[acyl-carrier protein] + NADP+ <=> 3-Oxohexanoyl-[acp] + NADPH + H+ (R04953, EC 1.1.1.100, 2.3.1.86). Catalysed by 3-oxoacyl-[acyl-carrier protein] reductase: PODANSg09804, PODANSg1466, PODANSg447; fatty acid synthase subunit alpha, fungi type: PODANSg3686, PODANSg8560.
(7) (3R)-3-Hydroxyhexanoyl-[acyl-carrier protein] <=> trans-Hex-2-enoyl-[acp]. (3R)-3-Hydroxyhexanoyl-[acyl-carrier protein] <=> trans-Hex-2-enoyl-[acp] + H2O (R04954, EC 2.3.1.86). Catalysed by fatty acid synthase subunit beta, fungi type: PODANSg3685, PODANSg8559.
(8) trans-Hex-2-enoyl-[acp] <=> Hexanoyl-[acp]. Hexanoyl-[acp] + NADP+ <=> trans-Hex-2-enoyl-[acp] + NADPH + H+ (R04956, EC 2.3.1.86, 1.3.1.-). Catalysed by fatty acid synthase subunit beta, fungi type: PODANSg3685, PODANSg8559; mitochondrial enoyl-[acyl-carrier protein] reductase / trans-2-enoyl-CoA reductase: PODANSg4501, PODANSg8628.
(9) Hexanoyl-[acp] + Malonyl-[acyl-carrier protein] <=> 3-Oxooctanoyl-[acp]. Hexanoyl-[acp] + Malonyl-[acyl-carrier protein] <=> 3-Oxooctanoyl-[acp] + CO2 + Acyl-carrier protein (R04957, EC 2.3.1.179, 2.3.1.86). Catalysed by fatty acid synthase subunit alpha, fungi type: PODANSg3686, PODANSg8560; 3-oxoacyl-[acyl-carrier-protein] synthase II: PODANSg5352.
(10) 3-Oxooctanoyl-[acp] <=> (3R)-3-Hydroxyoctanoyl-[acyl-carrier protein]. (3R)-3-Hydroxyoctanoyl-[acyl-carrier protein] + NADP+ <=> 3-Oxooctanoyl-[acp] + NADPH + H+ (R04536, EC 1.1.1.100, 2.3.1.86). Catalysed by 3-oxoacyl-[acyl-carrier protein] reductase: PODANSg09804, PODANSg1466, PODANSg447; fatty acid synthase subunit alpha, fungi type: PODANSg3686, PODANSg8560.
(11) (3R)-3-Hydroxyoctanoyl-[acyl-carrier protein] <=> trans-Oct-2-enoyl-[acp]. (3R)-3-Hydroxyoctanoyl-[acyl-carrier protein] <=> trans-Oct-2-enoyl-[acp] + H2O (R04537, EC 2.3.1.86). Catalysed by fatty acid synthase subunit beta, fungi type: PODANSg3685, PODANSg8559.
(12) trans-Oct-2-enoyl-[acp] <=> Octanoyl-[acp]. Octanoyl-[acp] + NADP+ <=> trans-Oct-2-enoyl-[acp] + NADPH + H+ (R04959, EC 2.3.1.86, 1.3.1.-). Catalysed by fatty acid synthase subunit beta, fungi type: PODANSg3685, PODANSg8559; mitochondrial enoyl-[acyl-carrier protein] reductase / trans-2-enoyl-CoA reductase: PODANSg4501, PODANSg8628.
(13) Octanoyl-[acp] + Malonyl-[acyl-carrier protein] <=> 3-Oxodecanoyl-[acp]. Octanoyl-[acp] + Malonyl-[acyl-carrier protein] <=> 3-Oxodecanoyl-[acp] + CO2 + Acyl-carrier protein (R04960, EC 2.3.1.179, 2.3.1.86). Catalysed by fatty acid synthase subunit alpha, fungi type: PODANSg3686, PODANSg8560; 3-oxoacyl-[acyl-carrier-protein] synthase II: PODANSg5352.
(14) 3-Oxodecanoyl-[acp] <=> (3R)-3-Hydroxydecanoyl-[acyl-carrier protein]. (3R)-3-Hydroxydecanoyl-[acyl-carrier protein] + NADP+ <=> 3-Oxodecanoyl-[acp] + NADPH (R04534, EC 1.1.1.100, 2.3.1.86). Catalysed by 3-oxoacyl-[acyl-carrier protein] reductase: PODANSg09804, PODANSg1466, PODANSg447; fatty acid synthase subunit alpha, fungi type: PODANSg3686, PODANSg8560.
(15) (3R)-3-Hydroxydecanoyl-[acyl-carrier protein] <=> trans-Dec-2-enoyl-[acp]. (3R)-3-Hydroxydecanoyl-[acyl-carrier protein] <=> trans-Dec-2-enoyl-[acp] + H2O (R04535, EC 2.3.1.86). Catalysed by fatty acid synthase subunit beta, fungi type: PODANSg3685, PODANSg8559.
(16) trans-Dec-2-enoyl-[acp] <=> Decanoyl-[acp]. Decanoyl-[acp] + NADP+ <=> trans-Dec-2-enoyl-[acp] + NADPH + H+ (R04962, EC 2.3.1.86, 1.3.1.-). Catalysed by fatty acid synthase subunit beta, fungi type: PODANSg3685, PODANSg8559; mitochondrial enoyl-[acyl-carrier protein] reductase / trans-2-enoyl-CoA reductase: PODANSg4501, PODANSg8628.
(17) Decanoyl-[acp] + Malonyl-[acyl-carrier protein] <=> 3-Oxododecanoyl-[acp]. Decanoyl-[acp] + Malonyl-[acyl-carrier protein] <=> 3-Oxododecanoyl-[acp] + CO2 + Acyl-carrier protein (R04963, EC 2.3.1.179, 2.3.1.86). Catalysed by fatty acid synthase subunit alpha, fungi type: PODANSg3686, PODANSg8560; 3-oxoacyl-[acyl-carrier-protein] synthase II: PODANSg5352.
(18) 3-Oxododecanoyl-[acp] <=> (3R)-3-Hydroxydodecanoyl-[acyl-carrier protein]. (3R)-3-Hydroxydodecanoyl-[acyl-carrier protein] + NADP+ <=> 3-Oxododecanoyl-[acp] + NADPH + H+ (R04964, EC 1.1.1.100, 2.3.1.86). Catalysed by 3-oxoacyl-[acyl-carrier protein] reductase: PODANSg09804, PODANSg1466, PODANSg447; fatty acid synthase subunit alpha, fungi type: PODANSg3686, PODANSg8560.
(19) (3R)-3-Hydroxydodecanoyl-[acyl-carrier protein] <=> trans-Dodec-2-enoyl-[acp]. (3R)-3-Hydroxydodecanoyl-[acyl-carrier protein] <=> trans-Dodec-2-enoyl-[acp] + H2O (R04965, EC 2.3.1.86). Catalysed by fatty acid synthase subunit beta, fungi type: PODANSg3685, PODANSg8559.
(20) trans-Dodec-2-enoyl-[acp] <=> Dodecanoyl-[acyl-carrier protein]. Dodecanoyl-[acyl-carrier protein] + NADP+ <=> trans-Dodec-2-enoyl-[acp] + NADPH + H+ (R04725, EC 2.3.1.86, 1.3.1.-). Catalysed by fatty acid synthase subunit beta, fungi type: PODANSg3685, PODANSg8559; mitochondrial enoyl-[acyl-carrier protein] reductase / trans-2-enoyl-CoA reductase: PODANSg4501, PODANSg8628.
(21) Dodecanoyl-[acyl-carrier protein] + Malonyl-[acyl-carrier protein] <=> 3-Oxotetradecanoyl-[acp]. Dodecanoyl-[acyl-carrier protein] + Malonyl-[acyl-carrier protein] <=> 3-Oxotetradecanoyl-[acp] + CO2 + Acyl-carrier protein (R04726, EC 2.3.1.179, 2.3.1.86). Catalysed by fatty acid synthase subunit alpha, fungi type: PODANSg3686, PODANSg8560; 3-oxoacyl-[acyl-carrier-protein] synthase II: PODANSg5352.
(22) 3-Oxotetradecanoyl-[acp] <=> (3R)-3-Hydroxytetradecanoyl-[acyl-carrier protein]. (3R)-3-Hydroxytetradecanoyl-[acyl-carrier protein] + NADP+ <=> 3-Oxotetradecanoyl-[acp] + NADPH + H+ (R04566, EC 1.1.1.100, 2.3.1.86). Catalysed by 3-oxoacyl-[acyl-carrier protein] reductase: PODANSg09804, PODANSg1466, PODANSg447; fatty acid synthase subunit alpha, fungi type: PODANSg3686, PODANSg8560.
(23) (3R)-3-Hydroxytetradecanoyl-[acyl-carrier protein] <=> trans-Tetradec-2-enoyl-[acp]. (3R)-3-Hydroxytetradecanoyl-[acyl-carrier protein] <=> trans-Tetradec-2-enoyl-[acp] + H2O (R04568, EC 2.3.1.86). Catalysed by fatty acid synthase subunit beta, fungi type: PODANSg3685, PODANSg8559.
(24) trans-Tetradec-2-enoyl-[acp] <=> Tetradecanoyl-[acp]. Tetradecanoyl-[acp] + NADP+ <=> trans-Tetradec-2-enoyl-[acp] + NADPH + H+ (R04967, EC 2.3.1.86, 1.3.1.-). Catalysed by fatty acid synthase subunit beta, fungi type: PODANSg3685, PODANSg8559; mitochondrial enoyl-[acyl-carrier protein] reductase / trans-2-enoyl-CoA reductase: PODANSg4501, PODANSg8628.
(25) Tetradecanoyl-[acp] + Malonyl-[acyl-carrier protein] <=> 3-Oxohexadecanoyl-[acp]. Tetradecanoyl-[acp] + Malonyl-[acyl-carrier protein] <=> 3-Oxohexadecanoyl-[acp] + CO2 + Acyl-carrier protein (R04968, EC 2.3.1.179, 2.3.1.86). Catalysed by fatty acid synthase subunit alpha, fungi type: PODANSg3686, PODANSg8560; 3-oxoacyl-[acyl-carrier-protein] synthase II: PODANSg5352.
(26) 3-Oxohexadecanoyl-[acp] <=> (3R)-3-Hydroxypalmitoyl-[acyl-carrier protein]. (3R)-3-Hydroxypalmitoyl-[acyl-carrier protein] + NADP+ <=> 3-Oxohexadecanoyl-[acp] + NADPH + H+ (R04543, EC 1.1.1.100, 2.3.1.86). Catalysed by 3-oxoacyl-[acyl-carrier protein] reductase: PODANSg09804, PODANSg1466, PODANSg447; fatty acid synthase subunit alpha, fungi type: PODANSg3686, PODANSg8560.
(27) (3R)-3-Hydroxypalmitoyl-[acyl-carrier protein] <=> trans-Hexadec-2-enoyl-[acp]. (3R)-3-Hydroxypalmitoyl-[acyl-carrier protein] <=> trans-Hexadec-2-enoyl-[acp] + H2O (R04544, EC 2.3.1.86). Catalysed by fatty acid synthase subunit beta, fungi type: PODANSg3685, PODANSg8559.
(28) trans-Hexadec-2-enoyl-[acp] <=> Hexadecanoyl-[acp]. Hexadecanoyl-[acp] + NADP+ <=> trans-Hexadec-2-enoyl-[acp] + NADPH + H+ (R04970, EC 2.3.1.86, 1.3.1.-). Catalysed by fatty acid synthase subunit beta, fungi type: PODANSg3685, PODANSg8559; mitochondrial enoyl-[acyl-carrier protein] reductase / trans-2-enoyl-CoA reductase: PODANSg4501, PODANSg8628.

## Reaction sequence 2
(1) trans,trans-Farnesyl diphosphate <=> Presqualene diphosphate. 2 trans,trans-Farnesyl diphosphate <=> Diphosphate + Presqualene diphosphate (R00702, EC 2.5.1.21). Catalysed by farnesyl-diphosphate farnesyltransferase: PODANSg2377.
(2) Presqualene diphosphate <=> Squalene. Presqualene diphosphate + NADPH + H+ <=> Diphosphate + Squalene + NADP+ (R02872, EC 2.5.1.21). Catalysed by farnesyl-diphosphate farnesyltransferase: PODANSg2377.
(3) Squalene <=> (S)-2,3-Epoxysqualene. Squalene + Oxygen + [Reduced NADPH---hemoprotein reductase] <=> (S)-2,3-Epoxysqualene + [Oxidized NADPH---hemoprotein reductase] + H2O (R02874, EC 1.14.14.17). Catalysed by squalene monooxygenase: PODANSg7130.
(4) (S)-2,3-Epoxysqualene <=> Lanosterol (R03199, EC 5.4.99.7). Catalysed by lanosterol synthase: PODANSg8579.
(5) Lanosterol <=> 4,4-Dimethyl-5alpha-cholesta-8,14,24-trien-3beta-ol. Lanosterol + 3 [Reduced NADPH---hemoprotein reductase] + 3 Oxygen <=> 4,4-Dimethyl-5alpha-cholesta-8,14,24-trien-3beta-ol + Formate + 3 [Oxidized NADPH---hemoprotein reductase] + 4 H2O (R05640, EC 1.14.14.154). Catalysed by sterol 14alpha-demethylase: PODANSg09698.
(6) 4,4-Dimethyl-5alpha-cholesta-8,14,24-trien-3beta-ol <=> 14-Demethyllanosterol. 14-Demethyllanosterol + NADP+ <=> 4,4-Dimethyl-5alpha-cholesta-8,14,24-trien-3beta-ol + NADPH + H+ (R05639, EC 1.3.1.70). Catalysed by Delta14-sterol reductase: PODANSg4732.
(7) 14-Demethyllanosterol <=> 4alpha-Methylzymosterol-4-carboxylate. 14-Demethyllanosterol + 6 Ferrocytochrome b5 + 3 Oxygen + 6 H+ <=> 4alpha-Methylzymosterol-4-carboxylate + 6 Ferricytochrome b5 + 4 H2O (R07509, EC 1.14.18.9). Catalysed by methylsterol monooxygenase: PODANSg7139.
(8) 4alpha-Methylzymosterol-4-carboxylate <=> 3-Keto-4-methylzymosterol. 4alpha-Methylzymosterol-4-carboxylate + NADP+ <=> 3-Keto-4-methylzymosterol + NADPH + H+ + CO2 (R07494, EC 1.1.1.170). Catalysed by sterol-4alpha-carboxylate 3-dehydrogenase (decarboxylating): PODANSg2055.
(9) 3-Keto-4-methylzymosterol <=> 4alpha-Methylzymosterol. 3-Keto-4-methylzymosterol + NADPH + H+ <=> 4alpha-Methylzymosterol + NADP+ (R07495, EC 1.1.1.270). Catalysed by 3-keto steroid reductase: PODANSg3046.
(10) 4alpha-Methylzymosterol <=> 4alpha-Carboxy-5alpha-cholesta-8,24-dien-3beta-ol. 4alpha-Methylzymosterol + 6 Ferrocytochrome b5 + 3 Oxygen + 6 H+ <=> 4alpha-Carboxy-5alpha-cholesta-8,24-dien-3beta-ol + 6 Ferricytochrome b5 + 4 H2O (R12403, EC 1.14.18.9). Catalysed by methylsterol monooxygenase: PODANSg7139.
(11) 4alpha-Carboxy-5alpha-cholesta-8,24-dien-3beta-ol <=> Zymosterone. 4alpha-Carboxy-5alpha-cholesta-8,24-dien-3beta-ol + NADP+ <=> Zymosterone + NADPH + H+ + CO2 (R12404, EC 1.1.1.170). Catalysed by sterol-4alpha-carboxylate 3-dehydrogenase (decarboxylating): PODANSg2055.
(12) Zymosterone <=> Zymosterol. Zymosterone + NADPH + H+ <=> Zymosterol + NADP+ (R12405, EC 1.1.1.270). Catalysed by 3-keto steroid reductase: PODANSg3046.
(13) Zymosterol <=> Fecosterol. S-Adenosyl-L-methionine + Zymosterol <=> S-Adenosyl-L-homocysteine + Fecosterol (R04427, EC 2.1.1.41). Catalysed by sterol 24-C-methyltransferase: PODANSg3800, PODANSg4053, PODANSg4704.
(14) Fecosterol <=> Episterol (R07497). Catalysed by C-8 sterol isomerase: PODANSg8958.
(15) Episterol <=> 5-Dehydroepisterol. Episterol + 2 Ferrocytochrome b5 + Oxygen + 2 H+ <=> 5-Dehydroepisterol + 2 Ferricytochrome b5 + 2 H2O (R07491, EC 1.14.19.20). Catalysed by Delta7-sterol 5-desaturase: PODANSg5469.
(16) 5-Dehydroepisterol <=> Ergosta-5,7,22,24(28)-tetraen-3beta-ol. 5-Dehydroepisterol + NADPH + H+ + Oxygen <=> Ergosta-5,7,22,24(28)-tetraen-3beta-ol + NADP+ + 2 H2O (R07506, EC 1.14.19.41). Catalysed by sterol 22-desaturase: PODANSg6262, PODANSg7995.
(17) Ergosta-5,7,22,24(28)-tetraen-3beta-ol <=> Ergosterol. Ergosterol + NADP+ <=> Ergosta-5,7,22,24(28)-tetraen-3beta-ol + NADPH + H+ (R05641, EC 1.3.1.71). Catalysed by Delta24(24(1))-sterol reductase: PODANSg8084.
(18) Ergosterol <=> Vitamin D2. Ergosterol + hn <=> Vitamin D2 (R03677). Non-enzymatic.

## Reaction sequence 3
(1) Dolichyl phosphate <=> N-Acetyl-D-glucosaminyldiphosphodolichol. UDP-N-acetyl-alpha-D-glucosamine + Dolichyl phosphate <=> UMP + N-Acetyl-D-glucosaminyldiphosphodolichol (R05969, EC 2.7.8.15). Catalysed by UDP-N-acetylglucosamine--dolichyl-phosphate N-acetylglucosaminephosphotransferase: PODANSg6161.
(2) N-Acetyl-D-glucosaminyldiphosphodolichol <=> N,N'-Chitobiosyldiphosphodolichol. UDP-N-acetyl-D-glucosamine + N-Acetyl-D-glucosaminyldiphosphodolichol <=> UDP + N,N'-Chitobiosyldiphosphodolichol (R05970, EC 2.4.1.141). Catalysed by beta-1,4-N-acetylglucosaminyltransferase: PODANSg934; beta-1,4-N-acetylglucosaminyltransferase: PODANSg6469.
(3) N,N'-Chitobiosyldiphosphodolichol <=> (GlcNAc)2 (Man)1 (PP-Dol)1. GDP-D-mannose + N,N'-Chitobiosyldiphosphodolichol <=> GDP + G00003 (R05972, EC 2.4.1.142). Catalysed by beta-1,4-mannosyltransferase: PODANS72p130.
(4) (GlcNAc)2 (Man)1 (PP-Dol)1 <=> (GlcNAc)2 (Man)2 (PP-Dol)1. GDP-D-mannose + G00003 <=> GDP + G00004 (R05973, EC 2.4.1.132). Catalysed by alpha-1,3/alpha-1,6-mannosyltransferase: PODANSg6988.
(5) (GlcNAc)2 (Man)2 (PP-Dol)1 <=> (GlcNAc)2 (Man)3 (PP-Dol)1. GDP-D-mannose + G00004 <=> GDP + G00005 (R06238, EC 2.4.1.257). Catalysed by alpha-1,3/alpha-1,6-mannosyltransferase: PODANSg6988.
(6) (GlcNAc)2 (Man)3 (PP-Dol)1 <=> (GlcNAc)2 (Man)4 (PP-Dol)1. G00005 + GDP-D-mannose <=> G10526 + GDP (R06127, EC 2.4.1.131). Catalysed by alpha-1,2-mannosyltransferase: PODANSg6768.
(7) (GlcNAc)2 (Man)4 (PP-Dol)1 <=> (GlcNAc)2 (Man)5 (PP-Dol)1. G10526 + GDP-D-mannose <=> G00006 + GDP (R06128, EC 2.4.1.131). Catalysed by alpha-1,2-mannosyltransferase: PODANSg6768.
(8) (GlcNAc)2 (Man)5 (PP-Dol)1 <=> (GlcNAc)2 (Man)6 (PP-Dol)1. Dolichyl phosphate D-mannose + G00006 <=> Dolichyl phosphate + G10595 (R06258, EC 2.4.1.258). Catalysed by alpha-1,3-mannosyltransferase: PODANS72p038.
(9) (GlcNAc)2 (Man)6 (PP-Dol)1 <=> (GlcNAc)2 (Man)7 (PP-Dol)1. Dolichyl phosphate D-mannose + G10595 <=> Dolichyl phosphate + G10596 (R06259, EC 2.4.1.259). Catalysed by alpha-1,2-mannosyltransferase: PODANSg7608.
(10) (GlcNAc)2 (Man)7 (PP-Dol)1 <=> (GlcNAc)2 (Man)8 (PP-Dol)1. Dolichyl phosphate D-mannose + G10596 <=> Dolichyl phosphate + G10597 (R06260, EC 2.4.1.260). Catalysed by alpha-1,6-mannosyltransferase: PODANSg09956.
(11) (GlcNAc)2 (Man)8 (PP-Dol)1 <=> (GlcNAc)2 (Man)9 (PP-Dol)1. Dolichyl phosphate D-mannose + G10597 <=> Dolichyl phosphate + G00007 (R06261, EC 2.4.1.261). Catalysed by alpha-1,2-mannosyltransferase: PODANSg7608.
(12) From the substrate of step 1: Dolichyl phosphate <=> Dolichyl beta-D-glucosyl phosphate. UDP-glucose + Dolichyl phosphate <=> UDP + Dolichyl beta-D-glucosyl phosphate (R01005, EC 2.4.1.117). Catalysed by dolichyl-phosphate beta-glucosyltransferase: PODANSg7120.
(13) Dolichyl beta-D-glucosyl phosphate + (GlcNAc)2 (Man)9 (PP-Dol)1 <=> (Glc)1 (GlcNAc)2 (Man)9 (PP-Dol)1. Dolichyl D-glucosyl phosphate + G00007 <=> Dolichyl phosphate + G10598 (R06262, EC 2.4.1.267). Catalysed by alpha-1,3-glucosyltransferase: PODANSg5667.
(14) (Glc)1 (GlcNAc)2 (Man)9 (PP-Dol)1 <=> (Glc)2 (GlcNAc)2 (Man)9 (PP-Dol)1. Dolichyl D-glucosyl phosphate + G10598 <=> Dolichyl phosphate + G10599 (R06263, EC 2.4.1.265). Catalysed by alpha-1,3-glucosyltransferase: PODANSg4925.
(15) (Glc)2 (GlcNAc)2 (Man)9 (PP-Dol)1 <=> (Glc)3 (GlcNAc)2 (Man)9 (PP-Dol)1. Dolichyl D-glucosyl phosphate + G10599 <=> Dolichyl phosphate + G00008 (R06264, EC 2.4.1.256). Catalysed by alpha-1,2-glucosyltransferase: PODANSg3599.

## Reaction sequence 4
(1) Acetyl-CoA + Oxaloacetate <=> Citrate. Citrate + CoA <=> Acetyl-CoA + H2O + Oxaloacetate (R00351, EC 2.3.3.1, 2.3.3.5). Catalysed by citrate synthase: PODANS72p205, PODANSg3467, PODANSg6517.
(2) Citrate <=> Isocitrate. Citrate <=> cis-Aconitate + H2O (R01325, EC 4.2.1.3). Catalysed by aconitate hydratase: PODANSg9278. Then: Isocitrate <=> cis-Aconitate + H2O (R01900, EC 4.2.1.3). Catalysed by aconitate hydratase: PODANSg9278. Alternatively: Citrate <=> Isocitrate (R01324, EC 4.2.1.3). Catalysed by aconitate hydratase: PODANSg9278.
(3) Isocitrate <=> 2-Oxoglutarate. Isocitrate + NADP+ <=> Oxalosuccinate + NADPH + H+ (R01899, EC 1.1.1.42). Catalysed by isocitrate dehydrogenase: PODANSg976. Then: Oxalosuccinate <=> 2-Oxoglutarate + CO2 (R00268, EC 1.1.1.42). Catalysed by isocitrate dehydrogenase: PODANSg976. Alternatively: Isocitrate + NADP+ <=> 2-Oxoglutarate + CO2 + NADPH + H+ (R00267, EC 1.1.1.42). Catalysed by isocitrate dehydrogenase: PODANSg976. Alternatively: Isocitrate + NAD+ <=> 2-Oxoglutarate + CO2 + NADH + H+ (R00709, EC 1.1.1.41). Catalysed by isocitrate dehydrogenase (NAD+): PODANSg09844, PODANSg7259.
(4) 2-Oxoglutarate + Enzyme N6-(lipoyl)lysine => [Dihydrolipoyllysine-residue succinyltransferase] S-succinyldihydrolipoyllysine. 2-Oxoglutarate + Thiamin diphosphate <=> 3-Carboxy-1-hydroxypropyl-ThPP + CO2 (R00621, EC 1.2.4.2). Catalysed by 2-oxoglutarate dehydrogenase E1 component: PODANSg7089. Then: 3-Carboxy-1-hydroxypropyl-ThPP + Enzyme N6-(lipoyl)lysine <=> [Dihydrolipoyllysine-residue succinyltransferase] S-succinyldihydrolipoyllysine + Thiamin diphosphate (R03316, EC 1.2.4.2). Catalysed by 2-oxoglutarate dehydrogenase E1 component: PODANSg7089. Alternatively: 2-Oxoglutarate + Enzyme N6-(lipoyl)lysine <=> [Dihydrolipoyllysine-residue succinyltransferase] S-succinyldihydrolipoyllysine + CO2 (R01700, EC 1.2.4.2). Catalysed by 2-oxoglutarate dehydrogenase E1 component: PODANSg7089.
(5) [Dihydrolipoyllysine-residue succinyltransferase] S-succinyldihydrolipoyllysine => Succinyl-CoA + Enzyme N6-(dihydrolipoyl)lysine. Succinyl-CoA + Enzyme N6-(dihydrolipoyl)lysine <=> CoA + [Dihydrolipoyllysine-residue succinyltransferase] S-succinyldihydrolipoyllysine (R02570, EC 2.3.1.61). Catalysed by 2-oxoglutarate dehydrogenase E2 component (dihydrolipoamide succinyltransferase): PODANSg9218.
(6) Enzyme N6-(dihydrolipoyl)lysine <=> Enzyme N6-(lipoyl)lysine. Enzyme N6-(dihydrolipoyl)lysine + NAD+ <=> Enzyme N6-(lipoyl)lysine + NADH + H+ (R07618, EC 1.8.1.4). Catalysed by dihydrolipoyl dehydrogenase: PODANSg9262.
(7) Succinyl-CoA <=> Succinate. GTP + Succinate + CoA <=> GDP + Orthophosphate + Succinyl-CoA (R00432, EC 6.2.1.4). Catalysed by succinyl-CoA synthetase alpha subunit: PODANSg5971, PODANSg8268; succinyl-CoA synthetase beta subunit: PODANSg6609. Alternatively: ITP + Succinate + CoA <=> IDP + Orthophosphate + Succinyl-CoA (R00727, EC 6.2.1.4). Catalysed by succinyl-CoA synthetase alpha subunit: PODANSg5971, PODANSg8268; succinyl-CoA synthetase beta subunit: PODANSg6609.
(8) Succinate <=> Fumarate. Quinone + Succinate <=> Hydroquinone + Fumarate (R02164, EC 1.3.5.1). Catalysed by succinate dehydrogenase (ubiquinone) flavoprotein subunit: PODANSg5625; succinate dehydrogenase (ubiquinone) iron-sulfur subunit: PODANSg5587; succinate dehydrogenase (ubiquinone) cytochrome b560 subunit: PODANSg8525; succinate dehydrogenase (ubiquinone) membrane anchor subunit: PODANSg09574.
(9) Fumarate <=> (S)-Malate. (S)-Malate <=> Fumarate + H2O (R01082, EC 4.2.1.2). Catalysed by fumarate hydratase, class II: PODANSg4428.
(10) (S)-Malate <=> Oxaloacetate. (S)-Malate + NAD+ <=> Oxaloacetate + NADH + H+ (R00342, EC 1.1.1.37). Catalysed by malate dehydrogenase: PODANSg5466, PODANSg6062.

## Reaction sequence 5
(1) beta-D-Glucose 6-phosphate <=> D-Glucono-1,5-lactone 6-phosphate. beta-D-Glucose 6-phosphate + NADP+ <=> D-Glucono-1,5-lactone 6-phosphate + NADPH + H+ (R02736, EC 1.1.1.363, 1.1.1.49). Catalysed by glucose-6-phosphate 1-dehydrogenase: PODANSg5654. Alternatively: beta-D-Glucose 6-phosphate + NAD+ <=> D-Glucono-1,5-lactone 6-phosphate + NADH + H+ (R10907, EC 1.1.1.363). Catalysed by glucose-6-phosphate 1-dehydrogenase: PODANSg5654.
(2) D-Glucono-1,5-lactone 6-phosphate <=> 6-Phospho-D-gluconate. D-Glucono-1,5-lactone 6-phosphate + H2O <=> 6-Phospho-D-gluconate (R02035, EC 3.1.1.31). Catalysed by 6-phosphogluconolactonase: PODANSg5320.
(3) 6-Phospho-D-gluconate <=> D-Ribulose 5-phosphate. 6-Phospho-D-gluconate + NADP+ <=> D-Ribulose 5-phosphate + CO2 + NADPH + H+ (R01528, EC 1.1.1.44). Catalysed by 6-phosphogluconate dehydrogenase: PODANSg4621, PODANSg5877. Alternatively: 6-Phospho-D-gluconate + NAD+ <=> D-Ribulose 5-phosphate + CO2 + NADH + H+ (R10221, EC 1.1.1.343). Catalysed by 6-phosphogluconate dehydrogenase: PODANSg4621, PODANSg5877.
(4) D-Ribulose 5-phosphate <=> D-Xylulose 5-phosphate (R01529, EC 5.1.3.1). Catalysed by ribulose-phosphate 3-epimerase: PODANSg4357.
(5) From the product of step 3: D-Ribulose 5-phosphate <=> D-Ribose 5-phosphate. D-Ribose 5-phosphate <=> D-Ribulose 5-phosphate (R01056, EC 5.3.1.6). Catalysed by ribose 5-phosphate isomerase A: PODANSg6046; ribose 5-phosphate isomerase B: PODANSg7444.
(6) D-Ribose 5-phosphate + D-Xylulose 5-phosphate <=> Sedoheptulose 7-phosphate + D-Glyceraldehyde 3-phosphate. Sedoheptulose 7-phosphate + D-Glyceraldehyde 3-phosphate <=> D-Ribose 5-phosphate + D-Xylulose 5-phosphate (R01641, EC 2.2.1.1). Catalysed by transketolase: PODANSg8079.
(7) Sedoheptulose 7-phosphate + D-Glyceraldehyde 3-phosphate <=> D-Erythrose 4-phosphate + D-Fructose 6-phosphate (R08575, EC 2.2.1.2). Catalysed by transaldolase: PODANSg4225.
(8) D-Erythrose 4-phosphate + D-Xylulose 5-phosphate <=> D-Fructose 6-phosphate + D-Glyceraldehyde 3-phosphate. D-Fructose 6-phosphate + D-Glyceraldehyde 3-phosphate <=> D-Erythrose 4-phosphate + D-Xylulose 5-phosphate (R01067, EC 2.2.1.1). Catalysed by transketolase: PODANSg8079.
(9) D-Fructose 6-phosphate <=> alpha-D-Glucose 6-phosphate. alpha-D-Glucose 6-phosphate <=> D-Fructose 6-phosphate (R13199, EC 5.3.1.9). Catalysed by glucose-6-phosphate isomerase: PODANS72p112.
(10) alpha-D-Glucose 6-phosphate <=> beta-D-Glucose 6-phosphate (R02739, EC 5.1.3.15, 5.3.1.9). Catalysed by glucose-6-phosphate 1-epimerase: PODANSg09596; glucose-6-phosphate isomerase: PODANS72p112.

## Reaction sequence 6
(1) Pyruvate <=> (S)-2-Acetolactate. (S)-2-Acetolactate + CO2 <=> 2 Pyruvate (R00226, EC 2.2.1.6). Catalysed by acetolactate synthase I/II/III large subunit: PODANSg6137; acetolactate synthase I/III small subunit: PODANSg6484.
(2) (S)-2-Acetolactate <=> 3-Hydroxy-3-methyl-2-oxobutanoic acid (R05071, EC 1.1.1.86). Catalysed by ketol-acid reductoisomerase: PODANSg7891.
(3) 3-Hydroxy-3-methyl-2-oxobutanoic acid => (R)-2,3-Dihydroxy-3-methylbutanoate. (R)-2,3-Dihydroxy-3-methylbutanoate + NADP+ <=> 3-Hydroxy-3-methyl-2-oxobutanoic acid + NADPH + H+ (R04440, EC 1.1.1.86). Catalysed by ketol-acid reductoisomerase: PODANSg7891.
Alternative to steps 2-3: (S)-2-Acetolactate => (R)-2,3-Dihydroxy-3-methylbutanoate. (R)-2,3-Dihydroxy-3-methylbutanoate + NADP+ <=> (S)-2-Acetolactate + NADPH + H+ (R04439, EC 1.1.1.86). Catalysed by ketol-acid reductoisomerase: PODANSg7891.
(4) (R)-2,3-Dihydroxy-3-methylbutanoate <=> 3-Methyl-2-oxobutanoic acid. (R)-2,3-Dihydroxy-3-methylbutanoate <=> 3-Methyl-2-oxobutanoic acid + H2O (R04441, EC 4.2.1.9). Catalysed by dihydroxy-acid dehydratase: PODANSg2515, PODANSg8182.
(5) 3-Methyl-2-oxobutanoic acid <=> L-Valine. L-Valine + 2-Oxoglutarate <=> 3-Methyl-2-oxobutanoic acid + L-Glutamate (R01214, EC 2.6.1.42). Catalysed by branched-chain amino acid aminotransferase: PODANSg09827, PODANSg2994, PODANSg8851.
(6) New starting compound: 2-Oxobutanoate <=> (S)-2-Aceto-2-hydroxybutanoate. Pyruvate + 2-Oxobutanoate <=> (S)-2-Aceto-2-hydroxybutanoate + CO2 (R08648, EC 2.2.1.6). Catalysed by acetolactate synthase I/II/III large subunit: PODANSg6137; acetolactate synthase I/III small subunit: PODANSg6484.
(7) (S)-2-Aceto-2-hydroxybutanoate <=> (R)-3-Hydroxy-3-methyl-2-oxopentanoate (R05069, EC 1.1.1.86). Catalysed by ketol-acid reductoisomerase: PODANSg7891.
(8) (R)-3-Hydroxy-3-methyl-2-oxopentanoate => (R)-2,3-Dihydroxy-3-methylpentanoate. (R)-2,3-Dihydroxy-3-methylpentanoate + NADP+ <=> (R)-3-Hydroxy-3-methyl-2-oxopentanoate + NADPH + H+ (R05068, EC 1.1.1.86). Catalysed by ketol-acid reductoisomerase: PODANSg7891.
(9) (R)-2,3-Dihydroxy-3-methylpentanoate <=> (S)-3-Methyl-2-oxopentanoic acid. (R)-2,3-Dihydroxy-3-methylpentanoate <=> (S)-3-Methyl-2-oxopentanoic acid + H2O (R05070, EC 4.2.1.9). Catalysed by dihydroxy-acid dehydratase: PODANSg2515, PODANSg8182.
(10) (S)-3-Methyl-2-oxopentanoic acid <=> L-Isoleucine. L-Isoleucine + 2-Oxoglutarate <=> (S)-3-Methyl-2-oxopentanoic acid + L-Glutamate (R02199, EC 2.6.1.42). Catalysed by branched-chain amino acid aminotransferase: PODANSg09827, PODANSg2994, PODANSg8851.

## Reaction sequence 7
(1) 5-Phospho-alpha-D-ribose 1-diphosphate <=> 1-(5-Phospho-D-ribosyl)-ATP. 1-(5-Phospho-D-ribosyl)-ATP + Diphosphate <=> ATP + 5-Phospho-alpha-D-ribose 1-diphosphate (R01071, EC 2.4.2.17). Catalysed by ATP phosphoribosyltransferase: PODANSg5941.
(2) 1-(5-Phospho-D-ribosyl)-ATP <=> Phosphoribosyl-AMP. 1-(5-Phospho-D-ribosyl)-ATP + H2O <=> Phosphoribosyl-AMP + Diphosphate (R04035, EC 3.6.1.31). Catalysed by phosphoribosyl-ATP pyrophosphohydrolase / phosphoribosyl-AMP cyclohydrolase / histidinol dehydrogenase: PODANSg5851.
(3) Phosphoribosyl-AMP <=> 5-(5-Phospho-D-ribosylaminoformimino)-1-(5-phosphoribosyl)-imidazole-4-carboxamide. Phosphoribosyl-AMP + H2O <=> 5-(5-Phospho-D-ribosylaminoformimino)-1-(5-phosphoribosyl)-imidazole-4-carboxamide (R04037, EC 3.5.4.19). Catalysed by phosphoribosyl-ATP pyrophosphohydrolase / phosphoribosyl-AMP cyclohydrolase / histidinol dehydrogenase: PODANSg5851.
(4) 5-(5-Phospho-D-ribosylaminoformimino)-1-(5-phosphoribosyl)-imidazole-4-carboxamide <=> N-(5'-Phospho-D-1'-ribulosylformimino)-5-amino-1-(5''-phospho-D-ribosyl)-4-imidazolecarboxamide (R04640, EC 5.3.1.16). Catalysed by phosphoribosylformimino-5-aminoimidazole carboxamide ribotide isomerase: PODANSg4887.
(5) N-(5'-Phospho-D-1'-ribulosylformimino)-5-amino-1-(5''-phospho-D-ribosyl)-4-imidazolecarboxamide <=> D-erythro-1-(Imidazol-4-yl)glycerol 3-phosphate. N-(5'-Phospho-D-1'-ribulosylformimino)-5-amino-1-(5''-phospho-D-ribosyl)-4-imidazolecarboxamide + L-Glutamine <=> D-erythro-1-(Imidazol-4-yl)glycerol 3-phosphate + 1-(5'-Phosphoribosyl)-5-amino-4-imidazolecarboxamide + L-Glutamate (R04558, EC 4.3.2.10). Catalysed by imidazole glycerol-phosphate synthase: PODANSg204.
(6) D-erythro-1-(Imidazol-4-yl)glycerol 3-phosphate <=> 3-(Imidazol-4-yl)-2-oxopropyl phosphate. D-erythro-1-(Imidazol-4-yl)glycerol 3-phosphate <=> 3-(Imidazol-4-yl)-2-oxopropyl phosphate + H2O (R03457, EC 4.2.1.19). Catalysed by imidazoleglycerol-phosphate dehydratase: PODANSg8071.

This pathway is Metabolic pathways - Podospora anserina.
KEGG pathway pan01100
Class: Pathway map
